Pentose and glucuronate interconversions in Marvinbryantia formatexigens
Subsystem of Marvinbryantia_formatexigens_I_52_DSM_14469 (opencobra/cobratoolbox), a genome-scale metabolic model of Marvinbryantia formatexigens. It holds 16 reactions and 20 genes.

- Nicotinamide adenine dinucleotide phosphate + L-arabinitol <=> proton + Nicotinamide adenine dinucleotide phosphate - reduced + L-arabinose in the cytosol. L-arabinitol:NADP oxidoreductase, encoded by (478749.5.peg.1543 and 478749.5.peg.1727) or 478749.5.peg.1549 or 478749.5.peg.1715.
- L-arabinose <=> L-Ribulose in the cytosol. L-arabinose isomerase (EC 5.3.1.4, 5.3.1.5), encoded by 478749.5.peg.2801.
- D-Altronate => Water + 2-Dehydro-3-deoxy-D-gluconate in the cytosol. altronate hydrolase (EC 4.2.1.7), encoded by 478749.5.peg.3722.
- ATP + 2-Dehydro-3-deoxy-D-gluconate => proton + ADP + 2-Dehydro-3-deoxy-D-gluconate 6-phosphate in the cytosol. 2-dehydro-3-deoxygluconokinase (EC 2.7.1.178, 2.7.1.45), encoded by 478749.5.peg.1451 or 478749.5.peg.164.
- D-glucuronate <=> D-Fructuronate in the cytosol. glucuronate isomerase (D-glucuronate) (EC 5.3.1.12), encoded by 478749.5.peg.160 or 478749.5.peg.1692.
- Nicotinamide adenine dinucleotide + D-Mannonate <=> proton + Nicotinamide adenine dinucleotide - reduced + D-Fructuronate in the cytosol. Mannonate oxidoreductase (EC 1.1.1.57), encoded by 478749.5.peg.163.
- D-Galacturonate <=> D-Tagaturonate in the cytosol. glucuronate isomerase (D-galacturonate) (EC 5.3.1.12), encoded by 478749.5.peg.160 or 478749.5.peg.1692.
- Nicotinamide adenine dinucleotide + D-Altronate <=> proton + Nicotinamide adenine dinucleotide - reduced + D-Tagaturonate in the cytosol. tagaturonate reductase (EC 1.1.1.58), encoded by 478749.5.peg.3723.
- D-Mannonate => Water + 2-Dehydro-3-deoxy-D-gluconate in the cytosol. D-mannonate hydrolyase (EC 4.2.1.8), encoded by 478749.5.peg.151.
- L-Ribulose 5-phosphate <=> L-Xylulose 5-phosphate in the cytosol. L-ribulose-5-phosphate 3-epimerase, encoded by 478749.5.peg.2567.
- L-Ribulose 5-phosphate <=> D-xylulose 5-phosphate(2-) in the cytosol. L-ribulose-phosphate 4-epimerase (EC 5.1.3.4), encoded by 478749.5.peg.2799.
- ATP + L-xylulose <=> proton + ADP + L-Xylulose 1-phosphate in the cytosol. Rhamnulokinase, encoded by 478749.5.peg.1406.
- Water + 2 Nicotinamide adenine dinucleotide + UDPglucose <=> 3 proton + 2 Nicotinamide adenine dinucleotide - reduced + UDP-D-glucuronate in the cytosol. UDPglucoseNAD+ oxidoreductase, encoded by 478749.5.peg.2381 or 478749.5.peg.3782 or 478749.5.peg.4305.
- aldehydo-D-xylose <=> D-xylulose in the cytosol. xylose isomerase (EC 5.3.1.5), no gene assigned.
- Nicotinamide adenine dinucleotide phosphate + 3-dehydro-L-gulonate <=> proton + Nicotinamide adenine dinucleotide phosphate - reduced + (4R,5S)-4,5,6-trihydroxy-2,3-dioxohexanoate in the cytosol. 3-Dehydro-L-gulonate:NAD+ 2-oxidoreductase, encoded by 478749.5.peg.590.
- proton + (4R,5S)-4,5,6-trihydroxy-2,3-dioxohexanoate + Nicotinamide adenine dinucleotide - reduced => 3-dehydro-L-gulonate + Nicotinamide adenine dinucleotide in the cytosol. 2,3 dioxo-L-gulonate reductase (EC 1.1.1.130), encoded by 478749.5.peg.590.

Genes: 478749.5.peg.590, 478749.5.peg.1543, 478749.5.peg.1727, 478749.5.peg.1549, 478749.5.peg.1715, 478749.5.peg.3722, 478749.5.peg.2801, 478749.5.peg.1451, 478749.5.peg.164, 478749.5.peg.160, 478749.5.peg.1692, 478749.5.peg.163, 478749.5.peg.151, 478749.5.peg.2567, 478749.5.peg.2799, 478749.5.peg.1406, 478749.5.peg.3723, 478749.5.peg.2381, 478749.5.peg.3782, 478749.5.peg.4305